One subsystem of SRR9274653.asm1 (Gibbons-Lab/2021_microbiome_course_data), a genome-scale metabolic model of an organism or community that the file does not name: 4 reactions and 2 genes.
The model file names no subsystems; reactions are grouped by the subsystem or pathway that their identifiers have in BiGG, VMH, KEGG or MetaCyc, so a group may be only a fragment of its pathway.

1. Alpha-glucuronidase, de-branching xylan
   H2O + Xylan (4 backbone units, 1 glcur side chain) <-> D-Glucuronate + Xylotetraose  (cytosol)

2. Exo-xylosidase
   3 H2O + Xylotetraose <-> 4 D-Xylose  (cytosol)
   Genes: k141_24_10 or k141_24_4

3. Exo-xylosidase
   2 H2O + Xylotriose <-> 3 D-Xylose  (cytosol)
   Genes: k141_24_10 or k141_24_4

4. Exo-xylosidase
   H2O + Xylobiose <-> 2 D-Xylose  (cytosol)
   Genes: k141_24_10 or k141_24_4

Genes: k141_24_10, k141_24_4

Subsystem: Xylan Metabolism